One subsystem of iECD_1391 (pascalaldo/bigg_models_data), a genome-scale metabolic model of an organism or community that the file does not name: 17 reactions and 17 genes.
The model file names no subsystems; reactions are grouped by the subsystem or pathway that their identifiers have in BiGG, VMH, KEGG or MetaCyc, so a group may be only a fragment of its pathway.

1. aspartate kinase, EC 2.7.2.4
   L-Aspartate + ATP <-> 4-Phospho-L-aspartate + ADP  (cytosol)
   Genes: ECD_00002 or ECD_03826 or ECD_03896

2. aspartate-semialdehyde dehydrogenase, EC 1.2.1.11
   L-Aspartate 4-semialdehyde + NADP+ + Phosphate <-> 4-Phospho-L-aspartate + H+ + NADPH  (cytosol)
   Genes: ECD_03285

3. L-allo-threonine dehydrogenase, EC 1.1.1.381
   L-Allo-threonine + NADP+ <-> L-2-Amino-3-oxobutanoate + H+ + NADPH  (cytosol)
   Genes: ECD_01498

4. L-2-amino-3-oxobutanoate decarboxylation (spontaneous), EC 1.1.1.381
   L-2-Amino-3-oxobutanoate + H+ -> Aminoacetone + CO2  (cytosol)
   Genes: none (spontaneous)

5. aminopropanol dehydrogenase reversible, EC 1.1.1.75, 2.3.1.37
   Aminoacetone + H+ + NADH <-> 1-Aminopropan-2-ol + NAD+  (cytosol)
   Genes: ECD_03831

6. homoserine dehydrogenase (NADPH), EC 1.1.1.3
   L-Homoserine + NADP+ <-> L-Aspartate 4-semialdehyde + H+ + NADPH  (cytosol)
   Genes: ECD_03826 or ECD_00002

7. dihydrodipicolinate synthase
   L-Aspartate 4-semialdehyde + Pyruvate -> 2,3-Dihydrodipicolinate + 2 H2O + H+  (cytosol)
   Genes: ECD_02370

8. dihydrodipicolinate reductase (NADPH), EC 1.3.1.26
   2,3-Dihydrodipicolinate + H+ + NADPH -> NADP+ + 2,3,4,5-Tetrahydrodipicolinate  (cytosol)
   Genes: ECD_00035

9. tetrahydrodipicolinate succinylase, EC 2.3.1.117
   H2O + Succinyl-CoA + 2,3,4,5-Tetrahydrodipicolinate -> CoA + N-Succinyl-2-L-amino-6-oxoheptanedioate  (cytosol)
   Genes: ECD_00164

10. succinyldiaminopimelate transaminase, EC 2.6.1.17
   2-Oxoglutarate + N-Succinyl-LL-2,6-diaminoheptanedioate <-> L-Glutamate + N-Succinyl-2-L-amino-6-oxoheptanedioate  (cytosol)
   Genes: ECD_03210

11. homoserine kinase, EC 2.7.1.39
   ATP + L-Homoserine -> ADP + H+ + O-Phospho-L-homoserine  (cytosol)
   Genes: ECD_00003

12. threonine synthase, EC 4.2.3.1
   H2O + O-Phospho-L-homoserine -> Phosphate + L-Threonine  (cytosol)
   Genes: ECD_00004

13. phospho-L-threonine phosphatase (periplasmic), EC 3.1.3
   H2O + L-Threonine O-3-phosphate -> Phosphate + L-Threonine  (periplasm)
   Genes: ECD_03927

14. succinyl-diaminopimelate desuccinylase, EC 3.5.1.18
   H2O + N-Succinyl-LL-2,6-diaminoheptanedioate -> LL-2,6-Diaminoheptanedioate + Succinate  (cytosol)
   Genes: ECD_02363

15. diaminopimelate epimerase, EC 5.1.1.7
   LL-2,6-Diaminoheptanedioate <-> meso-2,6-Diaminoheptanedioate  (cytosol)
   Genes: ECD_03685

16. diaminopimelate decarboxylase, EC 4.1.1.20
   meso-2,6-Diaminoheptanedioate + H+ -> CO2 + L-Lysine  (cytosol)
   Genes: ECD_02686

17. lysine decarboxylase, EC 4.1.1.18
   H+ + L-Lysine -> 1,5-Diaminopentane + CO2  (cytosol)
   Genes: ECD_00184

Subsystem: Threonine and Lysine Metabolism